GCF_020709235.1 (pascalaldo/bigg_models_data): Alternate Carbon and Nitrogen source, Dipeptide Metabolism
Organism: an organism or community that the file does not name
5 reactions and 1 gene.
The model file names no subsystems; reactions are grouped by the subsystem or pathway that their identifiers have in BiGG, VMH, KEGG or MetaCyc, so a group may be only a fragment of its pathway.

reaction | equation | compartment | EC | gene rule | PMID
BALAMDAH: Beta Alaninamide amidohydrolase | Beta Alaninamide + H2O -> Beta-Alanine + Ammonium | cytosol | - | CLOINNGCF_020709235_08635 | -
DALAALAD: Beta alanine L alanine dipeptidase | Beta alanylL alanine + H2O -> D-Alanine + L-Alanine | cytosol | - | CLOINNGCF_020709235_08635 | -
DALADALAD: Beta alanine beta alanine dipeptidase | Beta alanyl beta alanine + H2O -> 2 D-Alanine | cytosol | - | CLOINNGCF_020709235_08635 | -
DALAGLYD: Beta alanine L glycine dipeptidase | Beta alanylL glycine + H2O -> D-Alanine + Glycine | cytosol | - | CLOINNGCF_020709235_08635 | -
DALALEUD: Beta alanine L leucine dipeptidase | Beta alanylL leucine + H2O -> D-Alanine + L-Leucine | cytosol | - | CLOINNGCF_020709235_08635 | -